Fructose and mannose metabolism - Serratia sp. JSRIV001
KEGG pathway serv00051
Organism: Serratia sp. JSRIV001 (Prokaryotes > Bacteria > Enterobacteria > Serratia)
Projected from a reference pathway through KEGG orthologs, so not all of it need apply to this organism.
Only part of this genome's gene assignments is listed here.
Class: Metabolism > Carbohydrate metabolism

Reactions
  D-Fructose => D-Fructose 6-phosphate. ATP + D-Fructose <=> ADP + D-Fructose 6-phosphate (R00760, EC 2.7.1.4). Catalysed by fructokinase: mak (KGP17_05925).
  D-Fructose 6-phosphate => D-Fructose 1,6-bisphosphate. ATP + D-Fructose 6-phosphate <=> ADP + D-Fructose 1,6-bisphosphate (R00756, EC 2.7.1.11). Catalysed by 6-phosphofructokinase 1: pfkA (KGP17_26420).
  D-Fructose 1,6-bisphosphate => D-Fructose 6-phosphate. D-Fructose 1,6-bisphosphate + H2O <=> D-Fructose 6-phosphate + Orthophosphate (R00762, EC 3.1.3.11). Catalysed by fructose-1,6-bisphosphatase II: glpX (KGP17_26380); fructose-1,6-bisphosphatase I: fbp (KGP17_02120).
  D-Fructose 1,6-bisphosphate <=> D-Glyceraldehyde 3-phosphate. D-Fructose 1,6-bisphosphate <=> Glycerone phosphate + D-Glyceraldehyde 3-phosphate (R01068, EC 4.1.2.13). Catalysed by fructose-bisphosphate aldolase, class I: fbaB (KGP17_19715).
  D-Glyceraldehyde 3-phosphate <=> Glycerone phosphate (R01015, EC 5.3.1.1). Catalysed by triosephosphate isomerase (TIM): tpiA (KGP17_26410).
  D-Fructose 1-phosphate <=> Glycerone phosphate + D-Glyceraldehyde (R02568, EC 4.1.2.13). Catalysed by fructose-bisphosphate aldolase, class I: fbaB.
  D-Fructose 1-phosphate => D-Fructose 1,6-bisphosphate. ATP + D-Fructose 1-phosphate <=> ADP + D-Fructose 1,6-bisphosphate (R13203, EC 2.7.1.56). Catalysed by 1-phosphofructokinase: fruK (KGP17_17395).
  D-Mannose => D-Mannose 6-phosphate. Protein N(pi)-phospho-L-histidine + D-Mannose <=> Protein histidine + D-Mannose 6-phosphate (R02630, EC 2.7.1.191). Catalysed by mannose PTS system EIIAB component: manX (KGP17_15570); mannose PTS system EIID component: KGP17_15580.
  D-Sorbitol => Sorbitol 6-phosphate. Protein N(pi)-phospho-L-histidine + D-Sorbitol <=> Protein histidine + Sorbitol 6-phosphate (R05820, EC 2.7.1.198). Catalysed by glucitol/sorbitol PTS system EIIA component: srlB (KGP17_19730); glucitol/sorbitol PTS system EIIB component: KGP17_19725.
  D-Mannitol 1-phosphate <=> Mannitol. D-Mannitol 1-phosphate + H2O <=> Mannitol + Orthophosphate (R02167, EC 3.1.3.22). Catalysed by mannitol-1-/sugar-/sorbitol-6-/2-deoxyglucose-6-phosphatase: hxpB (KGP17_11640).
